Cardiolipin Biosynthesis CL(i-14:0/17:0/22:0/i-24:0) (SMP0237475, PW239221)

Organism: Homo sapiens
Category: Metabolite Pathway / Metabolic

Summary
Cardiolipin (CL) is an important component of the inner mitochondrial membrane where it constitutes about 20% of the total lipid composition. It is essential for the optimal function of numerous enzymes that are involved in mitochondrial energy metabolism (Wikipedia). Cardiolipin biosynthesis occurs mainly in the mitochondria, but there also exists an alternative synthesis route for CDP-diacylglycerol that takes place in the endoplasmic reticulum. This second route may supplement this pathway. All membrane-localized enzymes are coloured dark green in the image. First, dihydroxyacetone phosphate (or glycerone phosphate) from glycolysis is used by the cytosolic enzyme glycerol-3-phosphate dehydrogenase [NAD(+)] to synthesize sn-glycerol 3-phosphate. Second, the mitochondrial outer membrane enzyme glycerol-3-phosphate acyltransferase esterifies an acyl-group to the sn-1 position of sn-glycerol 3-phosphate to form 1-acyl-sn-glycerol 3-phosphate (lysophosphatidic acid or LPA). Third, the enzyme 1-acyl-sn-glycerol-3-phosphate acyltransferase converts LPA into phosphatidic acid (PA or 1,2-diacyl-sn-glycerol 3-phosphate) by esterifying an acyl-group to the sn-2 position of the glycerol backbone. PA is then transferred to the inner mitochondrial membrane to continue cardiolipin synthesis. Fourth, magnesium-dependent phosphatidate cytidylyltransferase catalyzes the conversion of PA into CDP-diacylglycerol. Fifth, CDP-diacylglycerol--glycerol-3-phosphate 3-phosphatidyltransferase synthesizes phosphatidylglycerophosphate (PGP). Sixth, phosphatidylglycerophosphatase and protein-tyrosine phosphatase dephosphorylates PGP to form phosphatidylglycerol (PG). Last, cardiolipin synthase catalyzes the synthesis of cardiolipin by transferring a phosphatidyl group from a second CDP-diacylglycerol to PG. It requires a divalent metal cation cofactor.

Reactions among these elements
1. Dihydroxyacetone phosphate + NADH => Glycerol 3-phosphate + NAD; catalysed by Glycerol-3-phosphate dehydrogenase [NAD(+)], cytoplasmic (GPD1)
2. Isotetradecanoyl-CoA + Glycerol 3-phosphate => Coenzyme A + LysoPA(i-14:0/0:0); catalysed by Glycerol-3-phosphate acyltransferase (GPAM)

Proteins
Glycerol-3-phosphate dehydrogenase [NAD(+)], cytoplasmic (GPD1, P21695); 1-Acyl-sn-glycerol-3-phosphate acyltransferase epsilon (AGPAT5, Q9NUQ2); Phosphatidate cytidylyltransferase 2 (CDS2, O95674); CDP-diacylglycerol--glycerol-3-phosphate 3-phosphatidyltransferase, mitochondrial (PGS1, Q32NB8); Phosphatidylglycerophosphatase and protein-tyrosine phosphatase 1 (PTPMT1, Q8WUK0); Cardiolipin synthase (CRLS1, Q9UJA2); Glycerol-3-phosphate acyltransferase

Genes in the diagram
GPAM

Metabolites
Coenzyme A; Cytidine monophosphate; Cytidine triphosphate; Dihydroxyacetone phosphate; Glycerol 3-phosphate; Heptadecanoyl-CoA; Hydrogen Ion; Isotetradecanoyl-CoA; LysoPA(i-14:0/0:0); NAD; NADH; PG(16:0/16:0); Phosphate; Pyrophosphate; Water

References
PMID 16678169, PMID 21173190, PMID 22409430, PMID 18238778, PMID 16460752, PMID 24549054, PMID 7772607, PMID 14702039, PMID 17974005